Lactobacillus casei LcA strain Actimel (Tjmoutinho/Lactobacillus): genome-scale metabolic model of Lacticaseibacillus casei LcA
File 1312920.5.xml in the GitHub repository Tjmoutinho/Lactobacillus.

The model has 1116 reactions, 1160 metabolites and 641 genes. Metabolites by compartment: cytosol 1055, extracellular 105.
The model file names no subsystems; reactions are grouped by the subsystem or pathway that their identifiers have in BiGG, VMH, KEGG or MetaCyc, so a group may be only a fragment of its pathway.

Subsystems (reactions, genes):
- Reactions with no subsystem: 297, 224
- Transport: 111, 122
- Exchange and demand reactions: 106, 0
- Purine metabolism: 52, 39
- Pyrimidine metabolism: 45, 38
- Glycolysis / Gluconeogenesis: 23, 36
- Glycine, serine and threonine metabolism: 21, 23
- Pentose phosphate pathway: 18, 28
- Galactose metabolism: 15, 25
- Histidine metabolism: 15, 16
- Porphyrin and chlorophyll metabolism: 14, 4
- Valine, leucine and isoleucine degradation: 13, 5
- Alanine, aspartate and glutamate metabolism: 13, 14
- Fatty acid biosynthesis: 12, 5
- Cysteine and methionine metabolism: 11, 14
- Starch and sucrose metabolism: 11, 14
- Pantothenate and CoA biosynthesis: 11, 7
- Arginine and proline metabolism: 11, 9
- Pentose and glucuronate interconversions: 11, 16
- One carbon pool by folate: 11, 7
- Pyruvate metabolism: 11, 22
- Amino sugar and nucleotide sugar metabolism: 11, 14
- Glycerophospholipid metabolism: 10, 10
- Nicotinate and nicotinamide metabolism: 10, 9
- Terpenoid backbone biosynthesis: 9, 10
- Streptomycin biosynthesis: 8, 13
- Lysine biosynthesis: 8, 6
- Propanoate metabolism: 8, 11
- Fructose and mannose metabolism: 8, 12
- Peptidoglycan biosynthesis: 7, 5
- Thiamine metabolism: 7, 8
- Phenylalanine, tyrosine and tryptophan biosynthesis: 7, 9
- Glyoxylate and dicarboxylate metabolism: 7, 9
- Naphthalene degradation: 7, 3
- Ubiquinone and other terpenoid-quinone biosynthesis: 7, 6
- Primary bile acid biosynthesis: 6, 3
- Vitamin B6 metabolism: 6, 5
- Fatty acid elongation: 6, 1
- Inositol phosphate metabolism: 6, 6
- Anthocyanin biosynthesis: 6, 1
- Glutathione metabolism: 5, 6
- Sphingolipid metabolism: 4, 4
- Methane metabolism: 4, 8
- Atrazine degradation: 4, 2
- Retinol metabolism: 4, 3
- Folate biosynthesis: 4, 2
- Citrate cycle (TCA cycle): 3, 2
- beta-Alanine metabolism: 3, 4
- Glycerolipid metabolism: 3, 5
- Ascorbate and aldarate metabolism: 3, 6
- Taurine and hypotaurine metabolism: 3, 4
- Geraniol degradation: 3, 1
- Riboflavin metabolism: 3, 2
- Carbon fixation in photosynthetic organisms: 3, 5
- Chloroalkane and chloroalkene degradation: 3, 3
- Drug metabolism - cytochrome P450: 3, 2
- Butanoate metabolism: 3, 4
- Tryptophan metabolism: 3, 2
- D-Glutamine and D-glutamate metabolism: 3, 3
- Limonene and pinene degradation: 2, 1
- glycerol-3-phosphate to cytochrome bo oxidase electron transfer: 2, 2
- Phenylalanine metabolism: 2, 5
- Fatty Acid Degradation: 2, 3
- Steroid biosynthesis: 2, 1
- Arachidonic acid metabolism: 2, 1
- Ether lipid metabolism: 2, 1
- Polycyclic aromatic hydrocarbon degradation: 2, 1
- Lysine degradation: 2, 1
- D-Alanine metabolism: 2, 2
- Carotenoid biosynthesis: 2, 2
- Glycosphingolipid biosynthesis - ganglio series: 2, 2
- Benzoate degradation: 2, 2
- long-chain fatty acid activation: 2, 1
- Drug metabolism - other enzymes: 2, 2
- Tyrosine metabolism: 2, 4
- superpathway of chorismate metabolism: 2, 0
- Biosynthesis of siderophore group nonribosomal peptides: 1, 1
- S-adenosyl-L-methionine cycle I: 1, 1
- superpathway of purines degradation in plants: 1, 1
- superpathway of (Kdo)2-lipid A biosynthesis: 1, 1
- (aminomethyl)phosphonate degradation: 1, 2
- Phosphonate and phosphinate metabolism: 1, 1
- 2-deoxy-D-glucose 6-phosphate degradation: 1, 1
- pyruvate fermentation to opines: 1, 1
- fructan biosynthesis: 1, 2
- glycerol degradation I: 1, 3
- citrate lyase activation: 1, 1
- Clavulanic acid biosynthesis: 1, 1
- Synthesis and degradation of ketone bodies: 1, 1
- Lipoic acid metabolism: 1, 1
- succinoglycan biosynthesis: 1, 2
- Selenocompound metabolism: 1, 2
- superoxide radicals degradation: 1, 1
- Flavone and flavonol biosynthesis: 1, 1
- rubber biosynthesis: 1, 1
- Nitrogen metabolism: 1, 1
- sophoraflavanone G biosynthesis: 1, 1
- glycerol degradation V: 1, 3
- heterolactic fermentation: 1, 2
- ATP biosynthesis: 1, 5
- Lipopolysaccharide biosynthesis: 1, 1
- superpathway of methylglyoxal degradation: 1, 3
- dibenzothiophene desulfurization: 1, 2
- lactose degradation II: 1, 1
- Cyanoamino acid metabolism: 1, 1
- ophiobolin F biosynthesis: 1, 3
- Metabolism of xenobiotics by cytochrome P450: 1, 2
- vicianin bioactivation: 1, 1
- L-lysine biosynthesis V: 1, 1
- superpathway of cytosolic glycolysis (plants), pyruvate dehydrogenase and TCA cycle: 1, 1
- C5-Branched dibasic acid metabolism: 1, 1
- sedoheptulose bisphosphate bypass: 1, 2
- Polyketide sugar unit biosynthesis: 1, 1
- pentose phosphate pathway (oxidative branch) I: 1, 1
- 2'-deoxymugineic acid phytosiderophore biosynthesis: 1, 1
- superpathway of pentose and pentitol degradation: 1, 1
- enterobacterial common antigen biosynthesis: 1, 0
- poly(ribitol phosphate) wall teichoic acid biosynthesis I (B. subtilis): 1, 0

Biomass reaction GramPositiveBiomass auto biomass: 41.2914 ATP + 0.00793966 NAD + 0.00793966 NADP + 0.00793966 CoA + 0.00793966 FAD + 0.00793966 Pyridoxal phosphate + 0.00793966 S-Adenosyl-L-methionine + 0.261005 L-Glutamate + 0.00793966 Heme + 0.00793966 Mn2+ + 0.409331 Glycine + 0.00793966 Zn2+ + 0.267561 L-Alanine + 0.0424026 GTP + 0.323695 L-Lysine + 0.148326 L-Aspartate + 0.00793966 GSH + 0.00793966 Sulfate + 0.193398 L-Arginine + 0.0261242 CTP + 0.261005 L-Glutamine + 0.216753 L-Serine + 0.00793966 TPP + 0.00793966 Cu2+ + 0.113498 L-Methionine + 0.0282247 UTP + 0.00793966 Ca2+ + 0.0544956 L-Tryptophan + 0.176189 L-Phenylalanine + 41.257 H+ + 0.11104 L-Tyrosine + 0.056954 L-Cysteine + 0.00793966 Tetrahydrofolate + 0.00793966 Cl- + 0.34746 L-Leucine + 0.0144423 dATP + 0.00793966 Putrescine + 0.0819482 L-Histidine + 0.161028 L-Proline + 0.148326 L-Asparagine + 0.00793966 Co2+ + 0.307716 L-Valine + 0.186842 L-Threonine + 0.00793966 Calomide + 0.00793966 10-Formyltetrahydrofolate + 0.00793966 K+ + 0.00793966 Riboflavin + 0.0124321 dGTP + 0.00793966 Mg + 0.00793966 Spermidine + 0.270429 L-Isoleucine + 0.00793966 5-Methyltetrahydrofolate + 0.0124321 dCTP + 0.0144423 TTP + 0.00793966 Siroheme + 0.00180606 Bactoprenyl diphosphate + 0.00793966 Fe2+ + 0.00793966 fe3 + 0.00180606 tcam + 0.00793966 ACP + 0.00793966 2-Demethylmenaquinone 8 + 0.00793966 Menaquinone 8 + 0.00858713 phosphatidylethanolamine dioctadecanoyl + 0.00858713 Phosphatidylglycerol dioctadecanoyl + 0.00793966 Ubiquinone-8 + 0.00180606 Peptidoglycan polymer (n subunits) + 0.00180606 glycerol teichoic acid (n=45), linked, unsubstituted + 0.00180606 glycerol teichoic acid (n=45), linked, D-ala substituted + 0.00180606 glycerol teichoic acid (n=45), linked, glucose substituted + 0.00858713 Diisoheptadecanoylphosphatidylethanolamine + 0.00858713 Dianteisoheptadecanoylphosphatidylethanolamine + 0.00858713 Diisoheptadecanoylphosphatidylglycerol + 0.00858713 Dianteisoheptadecanoylphosphatidylglycerol + 0.00180606 Stearoyllipoteichoic acid (n=24), linked, unsubstituted + 0.00180606 Isoheptadecanoyllipoteichoic acid (n=24), linked, unsubstituted + 0.00180606 Anteisoheptadecanoyllipoteichoic acid (n=24), linked, unsubstituted + 0.00180606 Stearoyllipoteichoic acid (n=24), linked, glucose substituted + 0.00180606 Isoheptadecanoyllipoteichoic acid (n=24), linked, glucose substituted + 0.00180606 Anteisoheptadecanoyllipoteichoic acid (n=24), linked, glucose substituted + 0.00180606 Stearoyllipoteichoic acid (n=24), linked, N-acetyl-D-glucosamine + 0.00180606 Isoheptadecanoyllipoteichoic acid (n=24), linked, N-acetyl-D-glucosamine + 0.00180606 Anteisoheptadecanoyllipoteichoic acid (n=24), linked, N-acetyl-D-glucosamine + 0.00180606 Stearoyllipoteichoic acid (n=24), linked, D-alanine substituted + 0.00180606 Isoheptadecanoyllipoteichoic acid (n=24), linked, D-alanine substituted + 0.00180606 Anteisoheptadecanoyllipoteichoic acid (n=24), linked, D-alanine substituted + 0.00858713 Stearoylcardiolipin (B. subtilis) + 0.00858713 Isoheptadecanoylcardiolipin (B. subtilis) + 0.00858713 Anteisoheptadecanoylcardiolipin (B. subtilis) + Protein biosynthesis + DNA replication + RNA transcription => 45.354 H2O + 41.257 ADP + 41.2491 Phosphate + 0.184895 PPi + 0.00793966 Dimethylbenzimidazole + 0.00793966 Cobinamide + Biomass + 0.00793966 apo-ACP + 0.00722423 Peptidoglycan polymer (n-1 subunits)